iML1515_standlized (Lactobacillus_reuteri_MM41A_GEM): Murein Recycling
Organism: Escherichia coli str. K-12 substr. MG1655
38 reactions and 40 genes.
The model file names no subsystems; reactions are grouped by the subsystem or pathway that their identifiers have in BiGG, VMH, KEGG or MetaCyc, so a group may be only a fragment of its pathway.

1. D-alanine-D-alanine dipeptidase, EC 3.4.13.22
   D-Alanyl-D-alanine + H2O -> 2 D-Alanine  (cytosol)
   Genes: ddpX

2. Murein D,D-endopeptidase (murein5px4p) (periplasm)
   H2O + Two disacharide linked murein units, pentapeptide crosslinked tetrapeptide (A2pm->D-ala) (middle of chain) -> Two linked disacharide pentapeptide and tetrapeptide murein units (uncrosslinked, middle of chain)  (periplasm)
   Genes: mepH or mepS or mepA or dacB or pbpG or ampH or mepM

3. Murein D,D-endopeptidase (murein4px4px4p) (periplasm)
   H2O + Three disacharide linked murein units (tetrapeptide crosslinked tetrapeptide (A2pm->D-ala) & tetrapeptide corsslinked tetrapeptide (A2pm->D-ala)) (middle of chain) -> Three disacharide linked murein units (tetrapeptide crosslinked tetrapeptide (A2pm->D-ala), one uncrosslinked tetrapaptide) (middle of chain)  (periplasm)
   Genes: mepH or ampH or mepA or dacB or pbpG or mepS or mepM

4. Murein lytic transglycosylase (murein4px4p4p) (periplasm)
   Three disacharide linked murein units (tetrapeptide crosslinked tetrapeptide (A2pm->D-ala), one uncrosslinked tetrapaptide) (middle of chain) -> N-Acetyl-D-glucosamine(anhydrous)N-Acetylmuramyl-tetrapeptide + Two disacharide linked murein units, tetrapeptide corsslinked tetrapeptide (A2pm->D-ala) (middle of chain)  (periplasm)
   Genes: mltD or mltC or mltB or slt or mltA or emtA or mltF or mltG

5. N-Acetyl-D-glucosamine(anhydrous)N-Acetylmuramyl-tetrapeptide amidase (periplasm)
   N-Acetyl-D-glucosamine(anhydrous)N-Acetylmuramyl-tetrapeptide + H2O -> L-alanine-D-glutamate-meso-2,6-diaminoheptanedioate-D-alanine + N-Acetyl-D-glucosamine(anhydrous)N-Acetylmuramic acid  (periplasm)
   Genes: amiA or amiC or amiB or amiD

6. Tetrapeptide (LalaDgluMdapDala) transport via ABC system (periplasm)
   L-alanine-D-glutamate-meso-2,6-diaminoheptanedioate-D-alanine [periplasm] + ATP [cytosol] + H2O [cytosol] -> L-alanine-D-glutamate-meso-2,6-diaminoheptanedioate-D-alanine [cytosol] + ADP [cytosol] + H+ [cytosol] + Phosphate [cytosol]
   Genes: (oppC and oppF and oppA and oppB and oppD) or (yejB and yejA and yejF and yejE)

7. Tetrapeptide L,D-carboxypeptidase
   L-alanine-D-glutamate-meso-2,6-diaminoheptanedioate-D-alanine + H2O -> L-alanine-D-glutamate-meso-2,6-diaminoheptanedioate + D-Alanine  (cytosol)
   Genes: ldcA

8. L-alanyl-gamma-D-glutamyl-meso-diaminopimelate hydrolase
   L-alanine-D-glutamate-meso-2,6-diaminoheptanedioate + H2O -> Meso-2,6-Diaminoheptanedioate + L-alanine-D-glutamate  (cytosol)
   Genes: mpaA

9. L-alanyl-gamma-glutamate epimerase, EC 5.1.1.20
   L-alanine-D-glutamate <-> L-alanine-L-glutamate  (cytosol)
   Genes: ycjG

10. L-alanyl-gamma-L-glutamate peptidase, EC 3.4.13.18
   L-alanine-L-glutamate + H2O -> L-Alanine + L-Glutamate  (cytosol)
   Genes: pepD

11. UDP-N-acetylmuramate:L-alanyl-gamma-D-glutamyl-meso-diaminopimelate ligase
   L-alanine-D-glutamate-meso-2,6-diaminoheptanedioate + ATP + UDP-N-acetylmuramate -> ADP + H+ + Phosphate + UDP-N-acetylmuramoyl-L-alanyl-D-gamma-glutamyl-meso-2,6-diaminopimelate  (cytosol)
   Genes: mpl

12. UDP-N-acetylmuramate:L-alanyl-gamma-D-glutamyl-meso-diaminopimelate-D-alanine ligase
   L-alanine-D-glutamate-meso-2,6-diaminoheptanedioate-D-alanine + ATP + UDP-N-acetylmuramate -> ADP + H+ + Phosphate + UDP-N-acetylmuramoyl-L-alanyl-D-gamma-glutamyl-meso-2,6-diaminopimelate-D-alanine  (cytosol)
   Genes: mpl

13. UDP-N-acetylmuramoyl-L-alanyl-D-gamma-glutamyl-meso-2,6-diaminopimelate-D-alanine L,D-carboxypeptidase
   H2O + UDP-N-acetylmuramoyl-L-alanyl-D-gamma-glutamyl-meso-2,6-diaminopimelate-D-alanine -> D-Alanine + UDP-N-acetylmuramoyl-L-alanyl-D-gamma-glutamyl-meso-2,6-diaminopimelate  (cytosol)
   Genes: ldcA

14. Tetrapeptide L,D-carboxypeptidase (periplasm)
   L-alanine-D-glutamate-meso-2,6-diaminoheptanedioate-D-alanine + H2O -> L-alanine-D-glutamate-meso-2,6-diaminoheptanedioate + D-Alanine  (periplasm)
   Genes: mepS

15. Tripeptide (LalaDgluMdap) transport via ABC system (periplasm)
   L-alanine-D-glutamate-meso-2,6-diaminoheptanedioate [periplasm] + ATP [cytosol] + H2O [cytosol] -> L-alanine-D-glutamate-meso-2,6-diaminoheptanedioate [cytosol] + ADP [cytosol] + H+ [cytosol] + Phosphate [cytosol]
   Genes: (yejB and yejA and yejF and yejE) or (mppA and oppF and oppC and oppB and oppD) or (oppB and oppF and oppC and oppD and oppA)

16. GlcNAc-anhMurNAc transport in via proton symport (periplasm)
   N-Acetyl-D-glucosamine(anhydrous)N-Acetylmuramic acid [periplasm] + H+ [periplasm] -> N-Acetyl-D-glucosamine(anhydrous)N-Acetylmuramic acid [cytosol] + H+ [cytosol]
   Genes: ampG

17. N-Acetyl-D-glucosamine(anhydrous)N-Acetylmuramyl beta -1,4-N-acetylglucosaminidase
   N-Acetyl-D-glucosamine(anhydrous)N-Acetylmuramic acid + H2O -> N-Acetyl-D-glucosamine + 1,6-anhydrous-N-Acetylmuramate  (cytosol)
   Genes: nagZ

18. N-acetylglucosamine kinase, EC 2.7.1.59
   N-Acetyl-D-glucosamine + ATP -> N-Acetyl-D-glucosamine 6-phosphate + ADP + H+  (cytosol)
   Genes: nagK

19. 1,6-anhydrous-N-Acetylmuramate kinase
   1,6-anhydrous-N-Acetylmuramate + ATP + H2O -> N-acetylmuramate 6-phosphate + ADP + H+  (cytosol)
   Genes: anmK

20. GlcNAc-anhMurNAc tetrapeptide transport in via proton symport (periplasm)
   N-Acetyl-D-glucosamine(anhydrous)N-Acetylmuramyl-tetrapeptide [periplasm] + H+ [periplasm] -> N-Acetyl-D-glucosamine(anhydrous)N-Acetylmuramyl-tetrapeptide [cytosol] + H+ [cytosol]
   Genes: ampG

21. N-Acetyl-D-glucosamine(anhydrous)N-Acetylmuramyl-tetrapeptide amidase
   N-Acetyl-D-glucosamine(anhydrous)N-Acetylmuramyl-tetrapeptide + H2O -> L-alanine-D-glutamate-meso-2,6-diaminoheptanedioate-D-alanine + N-Acetyl-D-glucosamine(anhydrous)N-Acetylmuramic acid  (cytosol)
   Genes: ampD

22. N-Acetyl-D-glucosamine(anhydrous)N-Acetylmuramyl-tetrapeptide L,D-carboxypeptidase
   N-Acetyl-D-glucosamine(anhydrous)N-Acetylmuramyl-tetrapeptide + H2O -> D-Alanine + N-Acetyl-D-glucosamine(anhydrous)N-Acetylmuramyl-tripeptide  (cytosol)
   Genes: ldcA

23. N-Acetyl-D-glucosamine(anhydrous)N-Acetylmuramyl-tripeptide amidase
   N-Acetyl-D-glucosamine(anhydrous)N-Acetylmuramyl-tripeptide + H2O -> L-alanine-D-glutamate-meso-2,6-diaminoheptanedioate + N-Acetyl-D-glucosamine(anhydrous)N-Acetylmuramic acid  (cytosol)
   Genes: ampD

24. N-Acetyl-D-glucosamine(anhydrous)N-Acetylmuramyl-tripeptide beta -1,4-N-acetylglucosaminidase
   N-Acetyl-D-glucosamine(anhydrous)N-Acetylmuramyl-tripeptide + H2O -> N-Acetyl-D-glucosamine + 1,6-anhydrous-N-Acetylmuramyl-tripeptide  (cytosol)
   Genes: nagZ

25. Anhydrous-N-Acetylmuramyl-tripeptide amidase
   1,6-anhydrous-N-Acetylmuramyl-tripeptide + H2O -> L-alanine-D-glutamate-meso-2,6-diaminoheptanedioate + 1,6-anhydrous-N-Acetylmuramate  (cytosol)
   Genes: ampD

26. N-Acetyl-D-glucosamine(anhydrous)N-Acetylmuramyl-tetrapeptide beta -1,4-N-acetylglucosaminidase
   N-Acetyl-D-glucosamine(anhydrous)N-Acetylmuramyl-tetrapeptide + H2O -> N-Acetyl-D-glucosamine + 1,6-anhydrous-N-Acetylmuramyl-tetrapeptide  (cytosol)
   Genes: nagZ

27. Anhydrous-N-Acetylmuramyl-tetrapeptide L,D-carboxypeptidase
   1,6-anhydrous-N-Acetylmuramyl-tetrapeptide + H2O -> D-Alanine + 1,6-anhydrous-N-Acetylmuramyl-tripeptide  (cytosol)
   Genes: ldcA

28. Anhydrous-N-Acetylmuramyl-tetrapeptide amidase
   1,6-anhydrous-N-Acetylmuramyl-tetrapeptide + H2O -> L-alanine-D-glutamate-meso-2,6-diaminoheptanedioate-D-alanine + 1,6-anhydrous-N-Acetylmuramate  (cytosol)
   Genes: ampD

29. N-Acetyl-D-glucosamine(anhydrous)N-Acetylmuramyl-tetrapeptide L,D-carboxypeptidase (periplasmic)
   N-Acetyl-D-glucosamine(anhydrous)N-Acetylmuramyl-tetrapeptide + H2O -> D-Alanine + N-Acetyl-D-glucosamine(anhydrous)N-Acetylmuramyl-tripeptide  (periplasm)
   Genes: mepS

30. GlcNAc-anhMurNAc tripeptide transport in via proton symport (periplasm)
   N-Acetyl-D-glucosamine(anhydrous)N-Acetylmuramyl-tripeptide [periplasm] + H+ [periplasm] -> N-Acetyl-D-glucosamine(anhydrous)N-Acetylmuramyl-tripeptide [cytosol] + H+ [cytosol]
   Genes: ampG

31. N-Acetyl-D-glucosamine(anhydrous)N-Acetylmuramyl-tripeptide amidase (periplasm)
   N-Acetyl-D-glucosamine(anhydrous)N-Acetylmuramyl-tripeptide + H2O -> L-alanine-D-glutamate-meso-2,6-diaminoheptanedioate + N-Acetyl-D-glucosamine(anhydrous)N-Acetylmuramic acid  (periplasm)
   Genes: amiC or amiB or amiA or amiD

32. Murein D,D-endopeptidase (murein4px4p) (periplasm)
   H2O + Two disacharide linked murein units, tetrapeptide corsslinked tetrapeptide (A2pm->D-ala) (middle of chain) -> Two linked disacharide tetrapeptide murein units (uncrosslinked, middle of chain)  (periplasm)
   Genes: mepS or mepH or mepA or dacB or pbpG or mepM or ampH

33. Murein lytic transglycosylase (murein4p4p) (periplasm)
   Two linked disacharide tetrapeptide murein units (uncrosslinked, middle of chain) -> 2 N-Acetyl-D-glucosamine(anhydrous)N-Acetylmuramyl-tetrapeptide  (periplasm)
   Genes: mltD or emtA or mltA or mltC or slt or mltB or mltF or mltG

34. Murein L,D-endopeptidase (murein3px3p) (periplasm)
   H2O + Two disacharide linked murein units, tripeptide crosslinked tripeptide (A2pm->A2pm) (middle of chain) -> Two linked disacharide tripeptide murein units (uncrosslinked, middle of chain)  (periplasm)
   Genes: mepA

35. Murein lytic transglycosylase (murein3p3p) (periplasm)
   Two linked disacharide tripeptide murein units (uncrosslinked, middle of chain) -> 2 N-Acetyl-D-glucosamine(anhydrous)N-Acetylmuramyl-tripeptide  (periplasm)
   Genes: mltD or mltC or mltB or slt or mltA or emtA or mltF or mltG

36. Murein L,D-endopeptidase (murein5px3p) (periplasm)
   H2O + Two disacharide linked murein units, pentapeptide corsslinked tripeptide (A2pm->A2pm) (middle of chain) -> Two linked disacharide pentapeptide and tripeptide murein units (uncrosslinked, middle of chain)  (periplasm)
   Genes: mepA

37. Murein D,D-endopeptidase (murein3px4p) (periplasm)
   H2O + Two disacharide linked murein units, tripeptide crosslinked tetrapeptide (A2pm->D-ala) (middle of chain) -> Two linked disacharide tetrapeptide and tripeptide murein units (uncrosslinked, middle of chain)  (periplasm)
   Genes: mepS or mepH or mepA or dacB or pbpG or mepM or ampH

38. Murein lytic transglycosylase (murein4p3p) (periplasm)
   Two linked disacharide tetrapeptide and tripeptide murein units (uncrosslinked, middle of chain) -> N-Acetyl-D-glucosamine(anhydrous)N-Acetylmuramyl-tripeptide + N-Acetyl-D-glucosamine(anhydrous)N-Acetylmuramyl-tetrapeptide  (periplasm)
   Genes: mltD or emtA or mltA or mltC or slt or mltB or mltF or mltG

Genes: nagK, mpaA, ycjG, ampD, pepD, amiA, amiC, amiB, amiD, ldcA, yejB, yejA, yejF, yejE, mppA, oppF, oppC, oppB, oppD, oppA, ampG, mepS, anmK, nagZ, ddpX, mltD, mltC, mltB, slt, mltA, emtA, mltF, mltG, mepH, mepA, dacB, pbpG, ampH, mepM, mpl